EMBL GEMs Merdibacter massiliensis Marseille P3254: Lipopolysaccharide Biosynthesis / Recycling
Organism: Merdibacter massiliensis Marseille P3254
15 reactions and 2 genes.
The model file names no subsystems; reactions are grouped by the subsystem or pathway that their identifiers have in BiGG, VMH, KEGG or MetaCyc, so a group may be only a fragment of its pathway.

1. 3-deoxy -D-manno-octulosonic -acid 8-phosphate synthase (KDOPS), EC 2.5.1.55
   D-Arabinose 5-phosphate + H2O + Phosphoenolpyruvate → 3-Deoxy-D-manno-octulosonate 8-phosphate + Phosphate  (cytosol)

2. 3-deoxy-manno-octulosonate-8-phosphatase (KDOPP), EC 3.1.3.45
   H2O + 3-Deoxy-D-manno-octulosonate 8-phosphate → 3-Deoxy-D-manno-2-octulosonate + Phosphate  (cytosol)

3. UDP-N-acetylglucosamine acyltransferase (UAGAAT), EC 2.3.1.129
   (R)-3-Hydroxytetradecanoyl-[acyl-carrier protein] + UDP-N-acetyl-D-glucosamine ⇌ Acyl carrier protein + UDP-3-O-(3-hydroxytetradecanoyl)-N-acetylglucosamine  (cytosol)

4. UDP-3-O-acetylglucosamine deacetylase (UHGADA), EC 3.5.1.108
   H2O + UDP-3-O-(3-hydroxytetradecanoyl)-N-acetylglucosamine → Acetate + UDP-3-O-(3-hydroxytetradecanoyl)-D-glucosamine  (cytosol)

5. UDP-3-O-(3-hydroxymyristoyl)glucosamine acyltransferase (U23GAAT), EC 2.3.1.191
   (R)-3-Hydroxytetradecanoyl-[acyl-carrier protein] + UDP-3-O-(3-hydroxytetradecanoyl)-D-glucosamine → Acyl carrier protein + H+ + UDP-2,3-bis(3-hydroxytetradecanoyl)glucosamine  (cytosol)

6. Lipid A disaccaride synthase (LPADSS), EC 2.4.1.182
   2,3-Bis(3-hydroxytetradecanoyl)-beta-D-glucosaminyl 1-phosphate + UDP-2,3-bis(3-hydroxytetradecanoyl)glucosamine → H+ + Lipid A Disaccharide + UDP  (cytosol)

7. Tetraacyldisaccharide 4'kinase (TDSK), EC 2.7.1.130
   ATP + Lipid A Disaccharide → ADP + H+ + 2,3,2'3'-Tetrakis(beta-hydroxymyristoyl)-D-glucosaminyl-1,6-beta-D-glucosamine 1,4'-bisphosphate  (cytosol)

8. 3-deoxy-D-manno-octulosonic acid transferase (MOAT), EC 2.4.99.12
   CMP-3-deoxy-D-manno-octulosonate + 2,3,2'3'-Tetrakis(beta-hydroxymyristoyl)-D-glucosaminyl-1,6-beta-D-glucosamine 1,4'-bisphosphate → CMP + H+ + KDO-lipid IV(A)  (cytosol)

9. 3-deoxy-D-manno-octulosonic acid transferase (MOAT2), EC 2.4.99.13
   CMP-3-deoxy-D-manno-octulosonate + KDO-lipid IV(A) → CMP + H+ + KDO(2)-lipid IV(A)  (cytosol)

10. Endotoxin Synthesis (lauroyl transferase) (EDTXS1), EC 2.3.1.241
   Dodecanoyl-ACP (n-C12:0ACP) + KDO(2)-lipid IV(A) → Acyl carrier protein + KDO(2)-lipid IV(A) with laurate  (cytosol)

11. Endotoxin Synthesis (myristoyl transferase) (EDTXS2), EC 2.3.1.243
   KDO(2)-lipid IV(A) with laurate + Myristoyl-ACP (n-C14:0ACP) → Acyl carrier protein + KDO(2)-lipid (A)  (cytosol)

12. Lipid A transport via ABC system (periplasm) (LIPAabcpp)
   ATP [cytosol] + H2O [cytosol] + KDO(2)-lipid (A) [cytosol] → ADP [cytosol] + H+ [cytosol] + Phosphate [cytosol] + KDO(2)-lipid (A) [periplasm]
   Genes: WP_075877541.1 or WP_075877838.1

13. Phosphoethanolamine transferase (c-C16:1) (PETNT161pp)
   KDO(2)-lipid (A) + Phosphatidylethanolamine (dihexadec-9enoyl, n-C16:1) → 1,2-Diacyl-sn-glycerol (dihexadec-9-enoyl, n-C16:1) + Phosphoethanolamine KDO(2)-lipid (A)  (periplasm)

14. Phosphoethanolamine lipid A transport via vector (periplasm to extracellular) (ENLIPAtex)
   Phosphoethanolamine KDO(2)-lipid (A) [periplasm] → Phosphoethanolamine KDO(2)-lipid (A) [extracellular space]

15. UDP-sugar hydrolase (USHD), EC 3.6.1.54
   H2O + UDP-2,3-bis(3-hydroxytetradecanoyl)glucosamine → 2 H+ + 2,3-Bis(3-hydroxytetradecanoyl)-beta-D-glucosaminyl 1-phosphate + UMP  (cytosol)

Genes: WP_075877541.1, WP_075877838.1